Veillonella_7 (cgj-tang/MAMBO_MCMC_run): Riboflavin metabolism
Organism: an organism or community that the file does not name
7 reactions and 4 genes.
The model file names no subsystems; reactions are grouped by the subsystem or pathway that their identifiers have in BiGG, VMH, KEGG or MetaCyc, so a group may be only a fragment of its pathway.

1. 5-amino-6-(5-phosphoribitylamino)uracil:NADP+ 1'-oxidoreductase, EC 1.1.1.193
   NADP + 5-Amino-6--5-phosphoribitylaminouracil <=> NADPH + H+ + 5-Amino-6--5-phosphoribosylaminouracil  (cytosol_0)
   Genes: kb|g.2971.peg.808

2. ATP:riboflavin 5'-phosphotransferase, EC 2.7.1.26
   ATP + Riboflavin <=> ADP + FMN  (cytosol_0)
   Genes: (kb|g.2971.peg.357) and (kb|g.2971.peg.357)

3. ATP:FMN adenylyltransferase, EC 2.7.7.2
   ATP + FMN => PPi + FAD  (cytosol_0)
   Genes: (kb|g.2971.peg.357) and (kb|g.2971.peg.357)

4. GTP 7,8-8,9-dihydrolase (pyrophosphate-forming), EC 3.5.4.25
   3 H2O + GTP => PPi + Formate + H+ + 2,5-Diamino-6-(5'-phosphoribosylamino)-4-pyrimidineone  (cytosol_0)
   Genes: kb|g.2971.peg.561

5. 2,5-Diamino-6-hydroxy-4-(5-phosphoribosylamino)-pyrimidine, EC 3.5.4.26
   H2O + H+ + 2,5-Diamino-6-(5'-phosphoribosylamino)-4-pyrimidineone => NH3 + 5-Amino-6--5-phosphoribosylaminouracil  (cytosol_0)
   Genes: (kb|g.2971.peg.808) and (kb|g.2971.peg.808)

6. 3,4-Dihydroxy-2-butanone 4-phosphate synthase, EC 4.1.99.12
   D-Ribulose5-phosphate => Formate + H+ + 3-4-dihydroxy-2-butanone4-phosphate  (cytosol_0)
   Genes: unknown gene and (kb|g.2971.peg.561)

7. 6,7-Dimethyl-8-(1-D-ribityl)lumazine:6,7-dimethyl-8-(1-D-ribityl), EC 2.5.1.78
   4--1-D-Ribitylamino-5-aminouracil + 3-4-dihydroxy-2-butanone4-phosphate <=> 2 H2O + Phosphate + H+ + 6-7-Dimethyl-8--1-D-ribityllumazine  (cytosol_0)
   Genes: kb|g.2971.peg.362

Genes: kb|g.2971.peg.808, kb|g.2971.peg.357, kb|g.2971.peg.561, kb|g.2971.peg.362